AGORA2 Klebsiella pneumoniae subsp pneumoniae KPNIH7: Zeatin biosynthesis
Organism: Klebsiella pneumoniae subsp pneumoniae KPNIH7
3 reactions and 4 genes.
Reactions are grouped by the subsystem they have in other AGORA2 strains.

1. 2-Isopentenyl-diphosphate:ATP delta2-isopentenyltransferase
   ATP + Dimethylallyl diphosphate + H+ <=> Isopentenyladenosine-5-triphosphate + Diphosphate  (cytoplasm)
   Genes: KPNIH7_RS23960 or WP_002918371.1

2. O-Acetyl-L-serine acetate-lyase (adding N6-substituted adenine)
   O-Acetyl-L-serine + trans-Zeatin <=> Acetate + H+ + Lupinate  (cytoplasm)
   Genes: WP_002909064.1 or WP_002895086.1

3. 2-Isopentenyl-diphosphate:ADP delta2-isopentenyltransferase
   ADP + Dimethylallyl diphosphate + H+ <=> Isopnetenyladenosine-5-diphosphate + Diphosphate  (cytoplasm)
   Genes: KPNIH7_RS23960 or WP_002918371.1